One subsystem of AGORA 1.03 Bacillus cereus AH187 (F4810/72), a genome-scale metabolic model of Bacillus cereus AH187 (F4810/72): 18 reactions and 25 genes.

1. aldehyde dehydrogenase (aminoacetaldehyde, nad[c])
   Aminoacetaldehyde + H2O + NAD+ <-> Glycine + 2 H+ + NADH  (cytosol)
   Genes: 6666666.58844.peg.1637 or 6666666.58844.peg.3749 or 6666666.58844.peg.3742

2. acetaldehyde dehydrogenase (acetylating), EC 1.2.1.10
   acetaldehyde + CoA + NAD+ <-> Acetyl-CoA + H+ + NADH  (cytosol)
   Genes: 6666666.58844.peg.4661

3. Acetyl-CoA:carbon-dioxide ligase (ADP-forming)
   Acetyl-CoA + Carboxybiotin-carboxyl-carrier protein -> Holocarboxylase (biotin covalent bound to Lys residue of apoC) + Malonyl-CoA  (cytosol)
   Genes: 6666666.58844.peg.4882 and 6666666.58844.peg.4881

4. phosphotransacetylase, EC 2.3.1.8
   Acetyl-CoA + phosphate <-> Acetyl phosphate + CoA  (cytosol)
   Genes: 6666666.58844.peg.5691

5. acetate kinase, EC 2.7.2.1, 2.7.2.15
   acetate + ATP <-> Acetyl phosphate + ADP  (cytosol)
   Genes: 6666666.58844.peg.4926

6. 2-Oxogluterate synthase
   CO2 + NADH + Succinyl-CoA -> 2-Oxoglutarate + CoA + NAD+  (cytosol)
   Genes: 6666666.58844.peg.1617 and 6666666.58844.peg.1618

7. alcohol dehydrogenase (glycerol), EC 1.1.1.21, 1.1.1.72
   D-Glyceraldehyde + H+ + NADH <-> Glycerol + NAD+  (cytosol)
   Genes: 6666666.58844.peg.4661 or 6666666.58844.peg.2894 or 6666666.58844.peg.1148 or 6666666.58844.peg.2559

8. alcohol dehydrogenase (butanol), EC 1.1.1, 1.1.1.-
   butanol + NAD+ <-> Butanal + H+ + NADH  (cytosol)
   Genes: 6666666.58844.peg.3938

9. Lactaldehyde Dehydrogenase, EC 1.2.1.22
   H2O + (S)-lactaldehyde + NAD+ -> 2 H+ + (S)-lactate + NADH  (cytosol)
   Genes: 6666666.58844.peg.3390 and 6666666.58844.peg.3390

10. L-Lactate dehydrogenase (ubiquinone), EC 1.1.2.3
   (S)-lactate + Ubiquinone-8 -> pyruvate + Ubiquinol-8  (cytosol)
   Genes: 6666666.58844.peg.2207 or 6666666.58844.peg.5269 or 6666666.58844.peg.5166

11. D-Lactate Dehydrogenase, EC 1.1.1.28
   (R)-lactate + NAD+ <-> H+ + NADH + pyruvate  (cytosol)

12. L-Lactate dehydrogenase, reversible
   2 Ferricytochrome c + (S)-lactate <-> 2 Ferrocytochrome C + 2 H+ + pyruvate  (cytosol)
   Genes: 6666666.58844.peg.2207 or 6666666.58844.peg.5269 or 6666666.58844.peg.5166

13. pyruvate formate lyase, EC 2.3.1.54
   CoA + pyruvate -> Acetyl-CoA + Formate  (cytosol)
   Genes: 6666666.58844.peg.809 or 6666666.58844.peg.810

14. pyruvate oxidase
   H2O + pyruvate + Ubiquinone-8 -> acetate + CO2 + Ubiquinol-8  (cytosol)
   Genes: 6666666.58844.peg.2676

15. L-Lactate dehydrogenase (menaquinone), EC 1.1.2.3
   (S)-lactate + Menaquinone 8 -> Menaquinol 8 + pyruvate  (cytosol)
   Genes: 6666666.58844.peg.2207 or 6666666.58844.peg.5269 or 6666666.58844.peg.5166

16. Malic Enzyme (NADP), EC 1.1.1.40
   (S)-malate(2-) + NADP+ -> CO2 + NADPH + pyruvate  (cytosol)
   Genes: 6666666.58844.peg.4884

17. Methylglyoxal Synthase, EC 4.2.3.3
   Dihydroxyacetone phosphate -> methylglyoxal + phosphate  (cytosol)
   Genes: 6666666.58844.peg.1889

18. Lactoylglutathione Lyase, EC 4.4.1.5
   Reduced glutathione + methylglyoxal -> (R)-S-lactoylglutathionate(1-)  (cytosol)
   Genes: 6666666.58844.peg.1170 or 6666666.58844.peg.3402

Subsystem: Pyruvate metabolism